ethanol degradation I in Acutalibacter muris
Subsystem of KB18 (AGStecher/OMM12-Resource), a genome-scale metabolic model of Acutalibacter muris. It holds 19 reactions and 3 genes.

reaction | equation | compartment | EC | gene rule | PMID
rxn00543_c0: Ethanol:NAD+ oxidoreductase | NAD + Ethanol ⇌ H+ + NADH + Acetaldehyde | cytosol | 1.1.1.1 | QQR29307_1 | -
rxn00171_c0: acetaldehyde:NAD+ oxidoreductase (CoA-acetylating) | NAD + CoA + Acetaldehyde ⇌ H+ + NADH + Acetyl-CoA | cytosol | 1.2.1.10 | QQR29307_1 | -
rxn00763_c0: Glycerol:NAD+ oxidoreductase | NAD + Glycerol ⇌ H+ + NADH + D-Glyceraldehyde | cytosol | 1.1.1.1 | QQR29307_1 or QQR29447_1 or QQR31850_1 | -
rxn00869_c0: butanal:NAD+ oxidoreductase (CoA-acylating) | NAD + CoA + Butanal ⇌ H+ + NADH + Butyryl-CoA | cytosol | 1.2.1.57 | QQR29307_1 | -
rxn01530_c0: Retinol:NAD+ oxidoreductase | NAD + Retinol ⇌ H+ + NADH + Retinal | cytosol | 1.1.1.1 | QQR29307_1 | -
rxn01710_c0: Propane-1,3-diol:NAD+ 1-oxidoreductase | H+ + NADH + Propanal ⇌ NAD + Optal | cytosol | 1.1.1.1 | QQR29307_1 | -
rxn01902_c0: Phenylethylalcohol:NAD+ oxidoreductase | NAD + 2-phenylethanol ⇌ H+ + NADH + alpha-Tolualdehyde | cytosol | 1.1.1.1 | QQR29307_1 | -
rxn02996_c0: 4-Hydroxyphenylethanol:NAD+ oxidoreductase | NAD + Tyrosol ⇌ H+ + NADH + 4-Hydroxyphenylacetaldehyde | cytosol | 1.1.1.1 | QQR29307_1 | -
rxn03282_c0: rxn03282 | NAD + 5beta-Cholestane-3alpha,7alpha,26-triol ⇌ H+ + NADH + 3alpha,7alpha-Dihydroxy-5beta-cholestan-26-al | cytosol | 1.1.1.1 | QQR29307_1 | -
rxn03333_c0: 3,4-Dihydroxyphenylethyleneglycol:NAD+ oxidoreductase | NAD + 3,4-Dihydroxyphenylethyleneglycol ⇌ H+ + NADH + 3,4-Dihydroxymandelaldehyde | cytosol | 1.1.1.1 | QQR29307_1 | -
rxn03955_c0: 3-Methylbutanol:NAD(P) oxidoreductase | NAD + Isoamyl alcohol ⇌ H+ + NADH + 3-Methylbutanal | cytosol | 1.1.1.1 | QQR29307_1 | -
rxn04726_c0: 1-hydroxymethylnaphthalene:NAD+ oxidoreductase | NAD + 1-Naphthalenemethanol ⇌ H+ + NADH + 1-Naphthaldehyde | cytosol | 1.1.1.1 | QQR29307_1 | -
rxn04736_c0: (2-naphthyl)methanol:NAD+ oxidoreductase | NAD + (2-Naphthyl)methanol ⇌ H+ + NADH + 2-Naphthaldehyde | cytosol | 1.1.1.1 | QQR29307_1 | -
rxn04908_c0: Trichloroethanol:NAD+ oxidoreductase | H+ + NADH + Chloral hydrate → H2O + NAD + Trichloroethanol | cytosol | 1.1.1.1 | QQR29307_1 | -
rxn11809_c0: alcophosphamide:NAD+ oxidoreductase | H+ + NADH + Aldophosphamide ⇌ NAD + Alcophosphamide | cytosol | 1.1.1.1 | QQR29307_1 | -
rxn11834_c0: 2-phenyl-1,3-propanediol monocarbamate:NAD+ oxidoreductase | NAD + 2-Phenyl-1,3-propanediol monocarbamate ⇌ H+ + NADH + 3-Carbamoyl-2-phenylpropionaldehyde | cytosol | 1.1.1.1 | QQR29307_1 | -
rxn11838_c0: 4-hydroxy-5-phenyltetrahydro-1,3-oxazin-2-one:NAD+ oxidoreductase | NAD + 4-Hydroxy-5-phenyltetrahydro-1,3-oxazin-2-one ⇌ H+ + NADH + 5-Phenyl-1,3-oxazinane-2,4-dione | cytosol | 1.1.1.1 | QQR29307_1 | -
rxn14054_c0: trans-3-Chloro-2-propene-1-ol:NAD+ oxidoreductase | NAD + trans-3-Chloro-2-propene-1-ol ⇌ H+ + NADH + 3-Chloroallyl aldehyde | cytosol | 1.1.1.1 | QQR29307_1 | -
rxn14089_c0: cis-3-Chloro-2-propene-1-ol:NAD+ oxidoreductase | NAD + cis-3-Chloro-2-propene-1-ol ⇌ H+ + NADH + cis-3-Chloroallyl aldehyde | cytosol | 1.1.1.1 | QQR29307_1 | -